AGORA 1.03 Streptococcus peroris ATCC 700780: CoA synthesis
Organism: Streptococcus peroris ATCC 700780
11 reactions and 10 genes.

1. acyl-carrier protein synthase, EC 2.7.8.7
   apoprotein + CoA => acyl carrier protein + H+ + adenosine 3,5-bismonophosphate(4-)  (cytosol)
   Genes: g.3605.peg.1420

2. Pantothenate Kinase, EC 2.7.1.33
   ATP + (R)-Pantothenate => D-4-Phosphopantothenate + ADP + H+  (cytosol)
   Genes: 888746.3.peg.200

3. Phosphopantothenate-Cysteine Ligase, EC 6.3.2, 6.3.2.5
   D-4-Phosphopantothenate + ATP + L-cysteine => N-((R)-4-Phosphopantothenoyl)-L-cysteine + AMP + H+ + Diphosphate  (cytosol)
   Genes: 888746.3.peg.1549

4. Phosphopantothenoylcysteine Decarboxylase, EC 4.1.1.36
   N-((R)-4-Phosphopantothenoyl)-L-cysteine + H+ => CO2 + Pantetheine 4-phosphate  (cytosol)
   Genes: 888746.3.peg.1550

5. Phosphopantetheine Adenylyltransferase (Ec 2.7.7.3)
   ATP + H+ + Pantetheine 4-phosphate => Dephospho-CoA + Diphosphate  (cytosol)
   Genes: 888746.3.peg.929

6. Dephospho Coenzyme A Kinase, EC 2.7.1.24
   ATP + Dephospho-CoA => ADP + CoA + H+  (cytosol)
   Genes: 888746.3.peg.1386

7. ATP:Pantothenate 4-Phosphotransferase
   ATP + pantetheine <=> ADP + H+ + Pantetheine 4-phosphate  (cytosol)
   Genes: g.3605.peg.329

8. (R)-4-Phosphopantothenate:L-Cysteine Ligase Ec:6.3.2.5
   D-4-Phosphopantothenate + CTP + L-cysteine => N-((R)-4-Phosphopantothenoyl)-L-cysteine + CMP + H+ + Diphosphate  (cytosol)
   Genes: g.3605.peg.69

9. 2 dehydropantoate formaldehyde lyase 3 methyl 2 oxobutanoate forming
   2-Dehydropantoate <=> 3-methyl-2-oxobutanoate + formaldehyde  (cytosol)
   Genes: g.3605.peg.1521

10. 3-methyl-2-oxobutanoate hydroxymethyltransferase, EC 2.1.2.11
   3-methyl-2-oxobutanoate + H2O + 5,10-Methylenetetrahydrofolate => 2-Dehydropantoate + 5,6,7,8-Tetrahydrofolate  (cytosol)
   Genes: g.3605.peg.1521

11. 2 dehydropantoate 2 reductase
   2-Dehydropantoate + H+ + NADPH <=> NADP+ + (R)-Pantoate  (cytosol)
   Genes: g.3605.peg.820

Genes: g.3605.peg.1521, g.3605.peg.1420, 888746.3.peg.1386, g.3605.peg.820, 888746.3.peg.200, 888746.3.peg.1550, 888746.3.peg.1549, 888746.3.peg.929, g.3605.peg.329, g.3605.peg.69